Glycine and Serine Metabolism in an organism or community that the file does not name
Subsystem of SRR9206504.asm1 (Gibbons-Lab/2021_microbiome_course_data), a genome-scale metabolic model of an organism or community that the file does not name. It holds 14 reactions and 19 genes.
The model file names no subsystems; reactions are grouped by the subsystem or pathway that their identifiers have in BiGG, VMH, KEGG or MetaCyc, so a group may be only a fragment of its pathway.

- (S)-2-Hydroxyglutarate + Nicotinamide adenine dinucleotide <-> 2-Oxoglutarate + H+ + Nicotinamide adenine dinucleotide - reduced in the cytosol. (S)-alpha-hydroxyglutarate dehydrogenase (EC 1.1.1.272, 1.1.1.399), encoded by k141_86_334.
- Nicotinamide adenine dinucleotide phosphate + D-Serine <-> 2-Aminomalonate semialdehyde + H+ + Nicotinamide adenine dinucleotide phosphate - reduced in the cytosol. D-serine dehydrogenase, encoded by k141_29_69.
- Nicotinamide adenine dinucleotide phosphate + L-Serine <-> 2-Aminomalonate semialdehyde + H+ + Nicotinamide adenine dinucleotide phosphate - reduced in the cytosol. L-serine dehydrogenase (EC 1.1.1.276), encoded by k141_29_69.
- ATP + (R)-Glycerate -> D-Glycerate 2-phosphate + ADP + H+ in the cytosol. Glycerate kinase (EC 2.7.1.165, 2.7.1.31), encoded by k141_11_394.
- L-Aspartate 4-semialdehyde + H+ + Nicotinamide adenine dinucleotide - reduced -> L-Homoserine + Nicotinamide adenine dinucleotide in the cytosol. Homoserine dehydrogenase  NADH   irreversible (EC 1.1.1.3), encoded by k141_61_6.
- 3-Phospho-D-glycerate + Nicotinamide adenine dinucleotide -> 3-Phosphohydroxypyruvate + H+ + Nicotinamide adenine dinucleotide - reduced in the cytosol. Phosphoglycerate dehydrogenase (EC 1.1.1.95), encoded by k141_32_3 or k141_82_13 or k141_86_280 or k141_86_334 or (k141_82_13 and k141_86_334).
- 3-Phosphohydroxypyruvate + L-Glutamate -> 2-Oxoglutarate + O-Phospho-L-serine in the cytosol. Phosphoserine transaminase (EC 2.6.1.52), encoded by k141_33_24 or k141_86_281.
- H2O + O-Phospho-L-serine -> Phosphate + L-Serine in the cytosol. Phosphoserine phosphatase (L-serine) (EC 3.1.3.3), encoded by k141_88_116.
- L-Serine + 5,6,7,8-Tetrahydrofolate <-> Glycine + H2O + 5,10-Methylenetetrahydrofolate in the cytosol. Glycine hydroxymethyltransferase, reversible (EC 2.1.2.1), encoded by k141_53_26.
- Acetyl-CoA + Glycine <-> L-2-Amino-3-oxobutanoate + Coenzyme A in the cytosol. Glycine C-acetyltransferase (EC 2.3.1.29, 2.3.1.37), encoded by k141_34_15.
- L-Serine -> Ammonium + Pyruvate in the cytosol. L-serine deaminase (EC 4.3.1.15, 4.3.1.17, 4.3.1.19), encoded by k141_5_4 or k141_84_19.
- H2O + O2 + Sarcosine -> Formaldehyde + Glycine + Hydrogen peroxide in the cytosol. Sarcosine oxidase (EC 1.5.3.1), encoded by k141_91_279.
- D-Serine -> Ammonium + Pyruvate in the cytosol. D-serine deaminase (EC 4.3.1.18), encoded by k141_84_19.
- Nicotinamide adenine dinucleotide + L-Threonine -> L-2-Amino-3-oxobutanoate + H+ + Nicotinamide adenine dinucleotide - reduced in the cytosol. L-threonine dehydrogenase (EC 1.1.1.103), encoded by k141_34_14 or k141_37_92 or k141_82_238 or k141_82_420.

Genes: k141_86_334, k141_29_69, k141_53_26, k141_34_15, k141_11_394, k141_61_6, k141_32_3, k141_82_13, k141_86_280, k141_33_24, k141_86_281, k141_88_116, k141_91_279, k141_84_19, k141_5_4, k141_34_14, k141_37_92, k141_82_238, k141_82_420